Aminoacyl-tRNA biosynthesis in Homo sapiens
Subsystem of blankName (saracardoso/Metabolic_Models), a genome-scale metabolic model of Homo sapiens. It holds 20 reactions and 20 genes.

1. MAR05130, EC 6.1.1.1
   ATP + tRNA(tyr) + tyrosine -> AMP + L-tyrosyl-tRNA(tyr) + PPi  (cytosol)
   Genes: YARS1

2. MAR05131, EC 6.1.1.7
   alanine + ATP + tRNA(ala) -> AMP + L-alanyl-tRNA(ala) + PPi  (cytosol)
   Genes: AARS1

3. MAR05132, EC 6.1.1.19
   arginine + ATP + tRNA(arg) -> AMP + L-arginyl-tRNA(arg) + PPi  (cytosol)
   Genes: RARS1

4. MAR05133, EC 6.1.1.22
   asparagine + ATP + tRNA(asn) -> AMP + L-asparaginyl-tRNA(asn) + PPi  (cytosol)
   Genes: NARS1

5. MAR05134, EC 6.1.1.12
   aspartate + ATP + tRNA(asp) -> AMP + L-aspartyl-tRNA(asp) + PPi  (cytosol)
   Genes: DARS1

6. MAR05135, EC 6.1.1.16
   ATP + cysteine + tRNA(cys) -> AMP + L-cysteinyl-tRNA(cys) + PPi  (cytosol)
   Genes: CARS1

7. MAR05136, EC 6.1.1.18
   ATP + glutamine + tRNA(gln) -> AMP + L-glutaminyl-tRNA(gln) + PPi  (cytosol)
   Genes: QARS1

8. MAR05137, EC 6.1.1.17
   ATP + glutamate + tRNA(glu) -> AMP + L-glutamyl-tRNA(glu) + PPi  (cytosol)
   Genes: EPRS1

9. MAR05138, EC 6.1.1.14
   ATP + glycine + tRNA(gly) -> AMP + glycyl-tRNA(gly) + PPi  (cytosol)
   Genes: GARS1

10. MAR05139, EC 6.1.1.21
   ATP + histidine + tRNA(his) -> AMP + L-histidyl-tRNA(his) + PPi  (cytosol)
   Genes: HARS1

11. MAR05140, EC 6.1.1.5
   ATP + isoleucine + tRNA(ile) -> AMP + L-isoleucyl-tRNA(ile) + PPi  (cytosol)
   Genes: IARS1

12. MAR05141, EC 6.1.1.4
   ATP + leucine + tRNA(leu) -> AMP + L-leucyl-tRNA(leu) + PPi  (cytosol)
   Genes: LARS1

13. MAR05142, EC 6.1.1.6
   ATP + lysine + tRNA(lys) -> AMP + L-lysyl-tRNA(lys) + PPi  (cytosol)
   Genes: KARS1

14. MAR05143, EC 6.1.1.10
   ATP + methionine + tRNA(met) -> AMP + L-methionyl-tRNA(met) + PPi  (cytosol)
   Genes: MARS1

15. MAR05145, EC 6.1.1.20
   ATP + phenylalanine + tRNA(phe) -> AMP + L-phenylalanyl-tRNA(phe) + PPi  (cytosol)
   Genes: FARSB and FARSA

16. MAR05146, EC 6.1.1.15
   ATP + proline + tRNA(pro) -> AMP + L-prolyl-tRNA(pro) + PPi  (cytosol)
   Genes: EPRS1

17. MAR05147, EC 6.1.1.11
   ATP + serine + tRNA(ser) -> AMP + L-seryl-tRNA(ser) + PPi  (cytosol)
   Genes: SARS1

18. MAR05148, EC 6.1.1.3
   ATP + threonine + tRNA(thr) -> AMP + L-threonyl-tRNA(thr) + PPi  (cytosol)
   Genes: TARS1

19. MAR05149, EC 6.1.1.2
   ATP + tRNA(trp) + tryptophan -> AMP + L-tryptophanyl-tRNA(trp) + PPi  (cytosol)
   Genes: WARS1

20. MAR05150, EC 6.1.1.9
   ATP + tRNA(val) + valine -> AMP + L-valyl-tRNA(val) + PPi  (cytosol)
   Genes: VARS1

Genes: YARS1, AARS1, RARS1, NARS1, DARS1, CARS1, QARS1, EPRS1, GARS1, HARS1, IARS1, LARS1, KARS1, MARS1, FARSB, FARSA, SARS1, TARS1, WARS1, VARS1